378_genome (pavan-kumar-s/community_modelling): alkane biosynthesis II
Organism: an organism or community that the file does not name
33 reactions and 1 gene.

reaction | equation | compartment | EC | gene rule | PMID
rxn00873_c0: Butanoate:CoA ligase (AMP-forming) | ATP + CoA + Butyrate => H+ + AMP + PPi + Butyryl-CoA | cytosol | 6.2.1.3 | NODE_2_464024_465607 | -
rxn00947_c0: Palmitate:CoA ligase (AMP-forming) | ATP + CoA + Palmitate => H+ + AMP + PPi + Palmitoyl-CoA | cytosol | 6.2.1.3 | NODE_2_464024_465607 | -
rxn05247_c0: FACOAL140(ISO) | ATP + CoA + fa1 => AMP + PPi + fa1coa | cytosol | 6.2.1.3 | NODE_2_464024_465607 | -
rxn05248_c0: FACOAL150(anteiso) | ATP + CoA + fa4 => AMP + PPi + fa4coa | cytosol | 6.2.1.3 | NODE_2_464024_465607 | -
rxn05249_c0: FACOAL150(ISO) | ATP + CoA + fa3 => AMP + PPi + fa3coa | cytosol | 6.2.1.3 | NODE_2_464024_465607 | -
rxn05250_c0: FACOAL160(ISO) | ATP + CoA + fa6 => AMP + PPi + fa6coa | cytosol | 6.2.1.3 | NODE_2_464024_465607 | -
rxn05251_c0: FACOAL170(anteiso) | ATP + CoA + fa12 => AMP + PPi + fa12coa | cytosol | 6.2.1.3 | NODE_2_464024_465607 | -
rxn05252_c0: FACOAL170(ISO) | ATP + CoA + fa11 => AMP + PPi + fa11coa | cytosol | 6.2.1.3 | NODE_2_464024_465607 | -
rxn05736_c0: acyl-coenzyme A ligase | ATP + CoA + Myristic acid => H+ + AMP + PPi + Myristoyl-CoA | cytosol | 6.2.1.3 | NODE_2_464024_465607 | -
rxn08448_c0: fatty-acid-CoA ligase (decanoate transport via vectoral Co-A coupling) | ATP [cytosol] + CoA [cytosol] + H+ [extracellular space] + Decanoate [extracellular space] => 2 H+ [cytosol] + AMP [cytosol] + PPi [cytosol] + Decanoyl-CoA [cytosol] | several | 6.2.1.3 | NODE_2_464024_465607 | -
rxn08449_c0: fatty-acid-CoA ligase (dodecanoate transport via vectoral Co-A coupling) | ATP [cytosol] + CoA [cytosol] + H+ [extracellular space] + ddca [extracellular space] => 2 H+ [cytosol] + AMP [cytosol] + PPi [cytosol] + Lauroyl-CoA [cytosol] | several | 6.2.1.3 | NODE_2_464024_465607 | -
rxn08450_c0: fatty-acid-CoA ligase (tetradecanoate transport via vectoral Co-A coupling) | ATP [cytosol] + CoA [cytosol] + H+ [extracellular space] + Myristic acid [extracellular space] => 2 H+ [cytosol] + AMP [cytosol] + PPi [cytosol] + Myristoyl-CoA [cytosol] | several | 6.2.1.3 | NODE_2_464024_465607 | -
rxn08451_c0: fatty-acid-CoA ligase (tetradecenoate transport via vectoral Co-A coupling) | ATP [cytosol] + CoA [cytosol] + H+ [extracellular space] + tetradecenoate [extracellular space] => H+ [cytosol] + AMP [cytosol] + PPi [cytosol] + Tetradecenoyl-CoA [cytosol] | several | 6.2.1.3 | NODE_2_464024_465607 | -
rxn08452_c0: fatty-acid-CoA ligase (hexadecanoate transport via vectoral Co-A coupling) | ATP [cytosol] + CoA [cytosol] + H+ [extracellular space] + Palmitate [extracellular space] => 2 H+ [cytosol] + AMP [cytosol] + PPi [cytosol] + Palmitoyl-CoA [cytosol] | several | 6.2.1.3 | NODE_2_464024_465607 | -
rxn08453_c0: fatty-acid-CoA ligase (hexadecenoate transport via vectoral Co-A coupling) | ATP [cytosol] + CoA [cytosol] + H+ [extracellular space] + hexadecenoate [extracellular space] => H+ [cytosol] + AMP [cytosol] + PPi [cytosol] + Hexadecenoyl-CoA [cytosol] | several | 6.2.1.3 | NODE_2_464024_465607 | -
rxn08454_c0: fatty-acid-CoA ligase (octadecanoate transport via vectoral Co-A coupling) | ATP [cytosol] + CoA [cytosol] + H+ [extracellular space] + ocdca [extracellular space] => 2 H+ [cytosol] + AMP [cytosol] + PPi [cytosol] + strcoa [cytosol] | several | 6.2.1.3 | NODE_2_464024_465607 | -
rxn08455_c0: fatty-acid-CoA ligase (octadecenoate transport via vectoral Co-A coupling) | ATP [cytosol] + CoA [cytosol] + H+ [extracellular space] + octadecenoate [extracellular space] => H+ [cytosol] + AMP [cytosol] + PPi [cytosol] + Octadecenoyl-CoA [cytosol] | several | 6.2.1.3 | NODE_2_464024_465607 | -
rxn08456_c0: fatty-acid-CoA ligase (hexanoate transport via vectoral Co-A coupling) | ATP [cytosol] + CoA [cytosol] + H+ [extracellular space] + Hexanoate [extracellular space] => 2 H+ [cytosol] + AMP [cytosol] + PPi [cytosol] + Hexanoyl-CoA [cytosol] | several | 6.2.1.3 | NODE_2_464024_465607 | -
rxn08457_c0: fatty-acid-CoA ligase (octanoate transport via vectoral Co-A coupling) | ATP [cytosol] + CoA [cytosol] + H+ [extracellular space] + octanoate [extracellular space] => 2 H+ [cytosol] + AMP [cytosol] + PPi [cytosol] + Octanoyl-CoA [cytosol] | several | 6.2.1.3 | NODE_2_464024_465607 | -
rxn09444_c0: octanoyl-CoA ligase | ATP + CoA + octanoate => H+ + AMP + PPi + Octanoyl-CoA | cytosol | 6.2.1.3 | NODE_2_464024_465607 | -
rxn09447_c0: fatty-acid--CoA ligase (octadecynoate) | ATP + CoA + octadecynoate => AMP + PPi + Octadecynoyl-CoA | cytosol | 6.2.1.3 | NODE_2_464024_465607 | -
rxn09449_c0: acyl-coenzyme A ligase | ATP + CoA + ocdca => H+ + AMP + PPi + strcoa | cytosol | 6.2.1.3 | NODE_2_464024_465607 | -
rxn09452_c0: acyl-coenzyme A ligase | ATP + CoA + ddca => H+ + AMP + PPi + Lauroyl-CoA | cytosol | 6.2.1.3 | NODE_2_464024_465607 | -
rxn09453_c0: fatty-acid--CoA ligase (decanoate), peroxisomal | ATP + CoA + Decanoate => H+ + AMP + PPi + Decanoyl-CoA | cytosol | 6.2.1.3 | NODE_2_464024_465607 | -
rxn10019_c0: fatty-acid--CoA ligase (Iso-C16:1) | ATP + CoA + Fatty acid (Iso-C16:1) <=> H+ + AMP + PPi + Iso-C16:1 CoA | cytosol | 6.2.1.3 | NODE_2_464024_465607 | -
rxn10020_c0: fatty-acid--CoA ligase (anteiso-C17:1) | ATP + CoA + Fatty acid (Anteiso-C17:1) <=> H+ + AMP + PPi + Anteiso-C17:1 CoA | cytosol | 6.2.1.3 | NODE_2_464024_465607 | -
rxn10021_c0: fatty-acid--CoA ligase (Iso-C17:1) | ATP + CoA + Fatty acid (Iso-C17:1) <=> H+ + AMP + PPi + Iso-C17:1 CoA | cytosol | 6.2.1.3 | NODE_2_464024_465607 | -
rxn10404_c0: fatty-acid--CoA ligase (Iso-C14:0) | ATP + CoA + fa1 => AMP + PPi + Iso-C14:0 CoA | cytosol | 6.2.1.3 | NODE_2_464024_465607 | -
rxn10405_c0: fatty-acid--CoA ligase (anteiso-C15:0) | ATP + CoA + fa4 => AMP + PPi + Anteiso-C15:0 CoA | cytosol | 6.2.1.3 | NODE_2_464024_465607 | -
rxn10406_c0: fatty-acid--CoA ligase (Iso-C15:0) | ATP + CoA + fa3 => AMP + PPi + Iso-C15:0 CoA | cytosol | 6.2.1.3 | NODE_2_464024_465607 | -
rxn10407_c0: fatty-acid--CoA ligase (Iso-C16:0) | ATP + CoA + fa6 => AMP + PPi + Iso-C16:0 CoA | cytosol | 6.2.1.3 | NODE_2_464024_465607 | -
rxn10409_c0: fatty-acid--CoA ligase (Iso-C17:0) | ATP + CoA + fa11 => AMP + PPi + Iso-C17:0 CoA | cytosol | 6.2.1.3 | NODE_2_464024_465607 | -
rxn12282_c0: acyl coa transferase (c18:1(c9)) | ATP + CoA + Oleate => H+ + AMP + PPi + cis-octadec-9-enoyl-coa | cytosol | 6.2.1.3 | NODE_2_464024_465607 | -